A KEGG organism pathway
Organism: Halopiger xanaduensis (Prokaryotes > Archaea > Methanobacteriota > Halopiger) (part 3 of 6)
Derived from the reference map by orthology, which does not show that the pathway is active here.

## Reaction sequence 37
Step 6: D-Glyceraldehyde 3-phosphate <=> 3-Phospho-D-glyceroyl phosphate. Reaction R01061 (Halxa_1642, Halxa_1641), as in step 5 of reaction sequence 5. Alternatively: Reaction R01063 (Halxa_1641), as in step 5 of reaction sequence 5.
Step 7: 3-Phospho-D-glyceroyl phosphate <=> 3-Phospho-D-glycerate. Reaction R01512 (Halxa_1643), as in step 4 of reaction sequence 5.
Step 8: 3-Phospho-D-glycerate <=> 2-Phospho-D-glycerate. Reaction R01518 (Halxa_1912), as in step 3 of reaction sequence 5.
Step 9: 2-Phospho-D-glycerate <=> Phosphoenolpyruvate. Reaction R00658 (Halxa_0735), as in step 2 of reaction sequence 5.
Step 10: Phosphoenolpyruvate <=> Pyruvate. ATP + Pyruvate <=> ADP + Phosphoenolpyruvate (R00200, EC 2.7.1.40). Catalysed by pyruvate kinase: Halxa_3908.

## Reaction sequence 38 (genes listed for only part of it)
Step 1: L-Glutamate <=> L-Glutamyl-tRNA(Glu). tRNA(Glu) + L-Glutamate + ATP <=> L-Glutamyl-tRNA(Glu) + Diphosphate + AMP (R05578, EC 6.1.1.17). Catalysed by glutamyl-tRNA synthetase: Halxa_0725.
Step 2: L-Glutamyl-tRNA(Glu) <=> (S)-4-Amino-5-oxopentanoate. L-Glutamyl-tRNA(Glu) + NADPH + H+ <=> (S)-4-Amino-5-oxopentanoate + tRNA(Glu) + NADP+ (R04109, EC 1.2.1.70). Catalysed by glutamyl-tRNA reductase: Halxa_2125.
Step 3: (S)-4-Amino-5-oxopentanoate <=> 5-Aminolevulinate. 5-Aminolevulinate <=> (S)-4-Amino-5-oxopentanoate (R02272, EC 5.4.3.8). Catalysed by glutamate-1-semialdehyde 2,1-aminomutase: Halxa_1518.
Step 4: 5-Aminolevulinate <=> Porphobilinogen. 2 5-Aminolevulinate <=> Porphobilinogen + 2 H2O (R00036, EC 4.2.1.24). Catalysed by porphobilinogen synthase: Halxa_1520.
Step 5: Porphobilinogen <=> Hydroxymethylbilane. 4 Porphobilinogen + H2O <=> Hydroxymethylbilane + 4 Ammonia (R00084, EC 2.5.1.61). Catalysed by hydroxymethylbilane synthase: Halxa_1514.
Step 6: Hydroxymethylbilane <=> Uroporphyrinogen III. Hydroxymethylbilane <=> Uroporphyrinogen III + H2O (R03165, EC 4.2.1.75). Catalysed by uroporphyrinogen-III synthase: Halxa_1512.
Step 7: Uroporphyrinogen III <=> Coproporphyrinogen III. Uroporphyrinogen III <=> Coproporphyrinogen III + 4 CO2 (R03197, EC 4.1.1.37). Catalysed by uroporphyrinogen decarboxylase: Halxa_0319.
Step 8: Coproporphyrinogen III <=> Protoporphyrinogen IX. Reaction R03220 or R06895. No gene is listed for this step.
Step 9: Protoporphyrinogen IX <=> Protoporphyrin. Protoporphyrinogen IX + 3 Oxygen <=> Protoporphyrin + 3 Hydrogen peroxide (R03222, EC 1.3.3.4). Catalysed by protoporphyrinogen/coproporphyrinogen III oxidase: Halxa_0317. Alternatively: Protoporphyrinogen IX + 3 Quinone <=> Protoporphyrin + 3 Hydroquinone (R09489, EC 1.3.5.3). Catalysed by menaquinone-dependent protoporphyrinogen oxidase: Halxa_0149, Halxa_0493.
Step 10: Protoporphyrin <=> Heme. Protoporphyrin + Fe2+ <=> Heme + 2 H+ (R00310, EC 4.98.1.1). Catalysed by protoporphyrin/coproporphyrin ferrochelatase: Halxa_0318.

## Reaction sequence 39
Step 1: L-Glutamyl-tRNA(Glu) <=> (S)-4-Amino-5-oxopentanoate. Reaction R04109 (Halxa_2125), as in step 2 of reaction sequence 38.
Step 2: (S)-4-Amino-5-oxopentanoate <=> 5-Aminolevulinate. Reaction R02272 (Halxa_1518), as in step 3 of reaction sequence 38.
Step 3: 5-Aminolevulinate <=> Porphobilinogen. Reaction R00036 (Halxa_1520), as in step 4 of reaction sequence 38.
Step 4: Porphobilinogen <=> Hydroxymethylbilane. Reaction R00084 (Halxa_1514), as in step 5 of reaction sequence 38.
Step 5: Hydroxymethylbilane <=> Uroporphyrinogen III. Reaction R03165 (Halxa_1512), as in step 6 of reaction sequence 38.
Step 6: Uroporphyrinogen III <=> Coproporphyrinogen III. Reaction R03197 (Halxa_0319), as in step 7 of reaction sequence 38.
Step 7: Coproporphyrinogen III <=> Coproporphyrin III. Coproporphyrinogen III + 3 Oxygen <=> Coproporphyrin III + 3 Hydrogen peroxide (R04178, EC 1.3.3.15). Catalysed by protoporphyrinogen/coproporphyrinogen III oxidase: Halxa_0317.
Step 8: Coproporphyrin III <=> Fe-coproporphyrin III. Fe-coproporphyrin III + 2 H+ <=> Coproporphyrin III + Fe2+ (R11329, EC 4.99.1.9). Catalysed by protoporphyrin/coproporphyrin ferrochelatase: Halxa_0318.
Step 9: Fe-coproporphyrin III <=> Heme. Fe-coproporphyrin III + 2 Hydrogen peroxide <=> Heme + 2 CO2 + 4 H2O (R11522, EC 1.3.98.5). Catalysed by hydrogen peroxide-dependent heme synthase: Halxa_3477.

## Reaction sequence 40
Step 1: ADP <=> dADP. dADP + Thioredoxin disulfide + H2O <=> Thioredoxin + ADP (R02017, EC 1.17.4.1). Catalysed by ribonucleoside-diphosphate reductase alpha chain: Halxa_1089.
Step 2: dADP <=> dATP. ATP + dADP <=> ADP + dATP (R01137, EC 2.7.4.6). Catalysed by nucleoside-diphosphate kinase: Halxa_0714.
Step 3: New starting compound: GDP <=> dGDP. dGDP + Thioredoxin disulfide + H2O <=> GDP + Thioredoxin (R02019, EC 1.17.4.1). Catalysed by ribonucleoside-diphosphate reductase alpha chain: Halxa_1089.
Step 4: dGDP <=> dGTP. ATP + dGDP <=> ADP + dGTP (R01857, EC 2.7.4.6). Catalysed by nucleoside-diphosphate kinase: Halxa_0714.
Step 5: New starting compound: CDP <=> dCDP. dCDP + Thioredoxin disulfide + H2O <=> Thioredoxin + CDP (R02024, EC 1.17.4.1). Catalysed by ribonucleoside-diphosphate reductase alpha chain: Halxa_1089.
Step 6: dCDP <=> dCTP. ATP + dCDP <=> ADP + dCTP (R02326, EC 2.7.4.6). Catalysed by nucleoside-diphosphate kinase: Halxa_0714.
Step 7: New starting compound: UDP <=> dUDP. dUDP + Thioredoxin disulfide + H2O <=> Thioredoxin + UDP (R02018, EC 1.17.4.1). Catalysed by ribonucleoside-diphosphate reductase alpha chain: Halxa_1089.
Step 8: dUDP <=> dUTP. ATP + dUDP <=> ADP + dUTP (R02331, EC 2.7.4.6). Catalysed by nucleoside-diphosphate kinase: Halxa_0714.

## Reaction sequence 41 (genes listed for only part of it)
Step 1: L-Aspartate <=> 4-Phospho-L-aspartate. Reaction R00480 (Halxa_1427), as in step 1 of reaction sequence 8.
Step 2: 4-Phospho-L-aspartate <=> L-Aspartate 4-semialdehyde. Reaction R02291 (Halxa_1109), as in step 2 of reaction sequence 8.
Step 3: L-Aspartate 4-semialdehyde <=> (2S,4S)-4-Hydroxy-2,3,4,5-tetrahydrodipicolinate. L-Aspartate 4-semialdehyde + Pyruvate <=> (2S,4S)-4-Hydroxy-2,3,4,5-tetrahydrodipicolinate + H2O (R10147, EC 4.3.3.7). Catalysed by 4-hydroxy-tetrahydrodipicolinate synthase: Halxa_0387, Halxa_0393, Halxa_2109, Halxa_3660.
Step 4: (2S,4S)-4-Hydroxy-2,3,4,5-tetrahydrodipicolinate <=> 2,3,4,5-Tetrahydrodipicolinate. 2,3,4,5-Tetrahydrodipicolinate + NAD+ + H2O <=> (2S,4S)-4-Hydroxy-2,3,4,5-tetrahydrodipicolinate + NADH + H+ (R04198, EC 1.17.1.8). Catalysed by 4-hydroxy-tetrahydrodipicolinate reductase: Halxa_3659. Alternatively: 2,3,4,5-Tetrahydrodipicolinate + NADP+ + H2O <=> (2S,4S)-4-Hydroxy-2,3,4,5-tetrahydrodipicolinate + NADPH + H+ (R04199, EC 1.17.1.8). Catalysed by 4-hydroxy-tetrahydrodipicolinate reductase: Halxa_3659.
Step 5: 2,3,4,5-Tetrahydrodipicolinate <=> N-Succinyl-2-L-amino-6-oxoheptanedioate. Succinyl-CoA + 2,3,4,5-Tetrahydrodipicolinate + H2O <=> CoA + N-Succinyl-2-L-amino-6-oxoheptanedioate (R04365, EC 2.3.1.117). Catalysed by 2,3,4,5-tetrahydropyridine-2,6-dicarboxylate N-succinyltransferase: Halxa_3658.
Step 6: N-Succinyl-2-L-amino-6-oxoheptanedioate <=> N-Succinyl-LL-2,6-diaminoheptanedioate. Reaction R04475. No gene is listed for this step.
Step 7: N-Succinyl-LL-2,6-diaminoheptanedioate <=> LL-2,6-Diaminoheptanedioate. N-Succinyl-LL-2,6-diaminoheptanedioate + H2O <=> Succinate + LL-2,6-Diaminoheptanedioate (R02734, EC 3.5.1.18). Catalysed by succinyl-diaminopimelate desuccinylase: Halxa_0155, Halxa_3655.
Step 8: LL-2,6-Diaminoheptanedioate <=> meso-2,6-Diaminoheptanedioate. Reaction R02735. No gene is listed for this step.
Step 9: meso-2,6-Diaminoheptanedioate <=> L-Lysine. meso-2,6-Diaminoheptanedioate <=> L-Lysine + CO2 (R00451, EC 4.1.1.20). Catalysed by diaminopimelate decarboxylase: Halxa_3656.

## Reaction sequence 42 (genes listed for only part of it)
Step 1: L-Aspartate <=> 4-Phospho-L-aspartate. Reaction R00480 (Halxa_1427), as in step 1 of reaction sequence 8.
Step 2: 4-Phospho-L-aspartate <=> L-Aspartate 4-semialdehyde. Reaction R02291 (Halxa_1109), as in step 2 of reaction sequence 8.
Step 3: L-Aspartate 4-semialdehyde <=> L-Homoserine. Reaction R01773 (Halxa_3825), as in step 3 of reaction sequence 8. Alternatively: Reaction R01775 (Halxa_3825), as in step 3 of reaction sequence 8.
Step 4: L-Homoserine <=> O-Succinyl-L-homoserine. Succinyl-CoA + L-Homoserine <=> CoA + O-Succinyl-L-homoserine (R01777, EC 2.3.1.46). Catalysed by homoserine O-acetyltransferase/O-succinyltransferase: Halxa_1172.
Step 5: O-Succinyl-L-homoserine <=> L-Cystathionine. Reaction R03260. No gene is listed for this step.
Step 6: From the product of step 3: L-Homoserine <=> O-Phospho-L-homoserine. Reaction R01771 (Halxa_2077), as in step 4 of reaction sequence 8.
Step 7: O-Phospho-L-homoserine <=> L-Cystathionine. Reaction R13363. No gene is listed for this step.
Step 8: L-Cystathionine <=> L-Homocysteine. Reaction R01286. No gene is listed for this step.
Step 9: L-Homocysteine <=> L-Methionine. 5-Methyltetrahydropteroyltri-L-glutamate + L-Homocysteine <=> Tetrahydropteroyltri-L-glutamate + L-Methionine (R04405, EC 2.1.1.14). Catalysed by 5-methyltetrahydropteroyltriglutamate--homocysteine methyltransferase: Halxa_0632, Halxa_4065, Halxa_4066.

## Reaction sequence 43 (genes listed for only part of it)
Step 1: Uroporphyrinogen III <=> Precorrin 2. Reaction R03194 (Halxa_1513), as in step 1 of reaction sequence 36.
Step 2: Precorrin 2 <=> Precorrin 3A. S-Adenosyl-L-methionine + Precorrin 2 <=> S-Adenosyl-L-homocysteine + Precorrin 3A + H+ (R03948, EC 2.1.1.130). Catalysed by precorrin-2/cobalt-factor-2 C20-methyltransferase: Halxa_2787.
Step 3: Precorrin 3A <=> Precorrin 3B. Reaction R05217. No gene is listed for this step.
Step 4: Precorrin 3B <=> Precorrin 4. S-Adenosyl-L-methionine + Precorrin 3B <=> S-Adenosyl-L-homocysteine + Precorrin 4 (R05180, EC 2.1.1.131). Catalysed by precorrin-3B C17-methyltransferase / cobalt-factor III methyltransferase: Halxa_2935, Halxa_2936.
Step 5: Precorrin 4 <=> Precorrin 5. S-Adenosyl-L-methionine + Precorrin 4 <=> S-Adenosyl-L-homocysteine + Precorrin 5 (R05181, EC 2.1.1.133). Catalysed by precorrin-4/cobalt-precorrin-4 C11-methyltransferase: Halxa_2788.
Step 6: Precorrin 5 <=> Precorrin 6X. Reaction R05219. No gene is listed for this step.
Step 7: Precorrin 6X <=> Precorrin 6Y. Reaction R05150. No gene is listed for this step.
Step 8: Precorrin 6Y <=> Precorrin 8X. Reaction R05149. No gene is listed for this step.
Step 9: Precorrin 8X <=> Hydrogenobyrinate (R05177, EC 5.4.99.61). Catalysed by precorrin-8X/cobalt-precorrin-8 methylmutase: Halxa_2780.
Step 10: Hydrogenobyrinate <=> Hydrogenobyrinate a,c diamide. Hydrogenobyrinate + 2 L-Glutamine + 2 ATP + 2 H2O <=> Hydrogenobyrinate a,c diamide + 2 Orthophosphate + 2 L-Glutamate + 2 ADP (R05224, EC 6.3.5.9). Catalysed by cobyrinic acid a,c-diamide synthase: Halxa_2785.
Step 11: Hydrogenobyrinate a,c diamide <=> Cob(II)yrinate a,c diamide. Hydrogenobyrinate a,c diamide + Cobalt ion + ATP + H2O <=> Cob(II)yrinate a,c diamide + Orthophosphate + ADP + H+ (R05227, EC 6.6.1.2). Catalysed by cobaltochelatase CobN: Halxa_2779.

## Reaction sequence 44 (genes listed for only part of it)
Step 1: Glycine <=> L-Serine. 5,10-Methylenetetrahydrofolate + Glycine + H2O <=> Tetrahydrofolate + L-Serine (R00945, EC 2.1.2.1). Catalysed by glycine hydroxymethyltransferase: Halxa_1395, Halxa_3127.
Step 2: L-Serine <=> Hydroxypyruvate. L-Serine + Glyoxylate <=> Hydroxypyruvate + Glycine (R00588, EC 2.6.1.45). Catalysed by alanine-glyoxylate transaminase / serine-glyoxylate transaminase / serine-pyruvate transaminase: Halxa_3380.
Step 3: Hydroxypyruvate <=> D-Glycerate. Reaction R01388. No gene is listed for this step.
Step 4: D-Glycerate <=> 2-Phospho-D-glycerate. D-Glycerate + ATP <=> 2-Phospho-D-glycerate + ADP (R08572, EC 2.7.1.165). Catalysed by glycerate 2-kinase: Halxa_2174.
Step 5: 2-Phospho-D-glycerate <=> Phosphoenolpyruvate. Reaction R00658 (Halxa_0735), as in step 2 of reaction sequence 5.
Step 6: Phosphoenolpyruvate <=> Oxaloacetate. Reaction R00345 (Halxa_0700), as in step 3 of reaction sequence 35.
Step 7: Oxaloacetate <=> (S)-Malate. Reaction R00342 (Halxa_1475), as in step 10 of reaction sequence 1.
Step 8: (S)-Malate <=> L-Malyl-CoA. Reaction R01256. No gene is listed for this step.
Step 9: L-Malyl-CoA <=> Glyoxylate. Reaction R00473. No gene is listed for this step.
Step 10: Glyoxylate <=> Glycine. Reaction R00588 (Halxa_3380), as in step 2 of reaction sequence 44.

## Reaction sequence 45 (genes listed for only part of it)
Step 1: Chorismate <=> Isochorismate (R01717, EC 5.4.4.2). Catalysed by menaquinone-specific isochorismate synthase: Halxa_3300.
Step 2: Isochorismate <=> 2-Succinyl-5-enolpyruvyl-6-hydroxy-3-cyclohexene-1-carboxylate. Isochorismate + 2-Oxoglutarate <=> 2-Succinyl-5-enolpyruvyl-6-hydroxy-3-cyclohexene-1-carboxylate + CO2 (R08165, EC 2.2.1.9). Catalysed by 2-succinyl-5-enolpyruvyl-6-hydroxy-3-cyclohexene-1-carboxylate synthase: Halxa_3299.
Step 3: 2-Succinyl-5-enolpyruvyl-6-hydroxy-3-cyclohexene-1-carboxylate <=> (1R,6R)-6-Hydroxy-2-succinylcyclohexa-2,4-diene-1-carboxylate. Reaction R08166. No gene is listed for this step.
Step 4: (1R,6R)-6-Hydroxy-2-succinylcyclohexa-2,4-diene-1-carboxylate <=> 2-Succinylbenzoate. 2-Succinylbenzoate + H2O <=> (1R,6R)-6-Hydroxy-2-succinylcyclohexa-2,4-diene-1-carboxylate (R04031, EC 4.2.1.113). Catalysed by o-succinylbenzoate synthase: Halxa_3291.
Step 5: 2-Succinylbenzoate <=> 2-Succinylbenzoyl-CoA. ATP + 2-Succinylbenzoate + CoA <=> AMP + Diphosphate + 2-Succinylbenzoyl-CoA (R04030, EC 6.2.1.26). Catalysed by o-succinylbenzoate---CoA ligase: Halxa_3290.
Step 6: 2-Succinylbenzoyl-CoA <=> 1,4-Dihydroxy-2-naphthoyl-CoA. 2-Succinylbenzoyl-CoA <=> 1,4-Dihydroxy-2-naphthoyl-CoA + H2O (R07263, EC 4.1.3.36). Catalysed by naphthoate synthase: Halxa_3295.
Step 7: 1,4-Dihydroxy-2-naphthoyl-CoA <=> 1,4-Dihydroxy-2-naphthoate. Reaction R07262. No gene is listed for this step.
Step 8: 1,4-Dihydroxy-2-naphthoate + all-trans-Polyprenyl diphosphate <=> Demethylmenaquinol. all-trans-Polyprenyl diphosphate + 1,4-Dihydroxy-2-naphthoate <=> Demethylmenaquinol + Diphosphate + CO2 (R10757, EC 2.5.1.74). Catalysed by 1,4-dihydroxy-2-naphthoate polyprenyltransferase: Halxa_3292.
Step 9: Demethylmenaquinol <=> Menaquinol. Reaction R09736. No gene is listed for this step.

## Reaction sequence 46 (genes listed for only part of it)
Step 1: Cob(II)yrinate a,c diamide <=> Adenosyl cobyrinate a,c diamide. 2 ATP + 2 Cob(II)yrinate a,c diamide + [Reduced NADPH---hemoprotein reductase] <=> 2 Triphosphate + 2 Adenosyl cobyrinate a,c diamide + [Oxidized NADPH---hemoprotein reductase] (R12184, EC 2.5.1.17). Catalysed by cob(I)alamin adenosyltransferase: Halxa_0779; cob(I)alamin adenosyltransferase: Halxa_3178.
Step 2: Adenosyl cobyrinate a,c diamide <=> Adenosyl cobyrinate hexaamide. Adenosyl cobyrinate a,c diamide + 4 L-Glutamine + 4 ATP + 4 H2O <=> Adenosyl cobyrinate hexaamide + 4 L-Glutamate + 4 Orthophosphate + 4 ADP (R05225, EC 6.3.5.10). Catalysed by adenosylcobyric acid synthase: Halxa_3183.
Step 3: Adenosyl cobyrinate hexaamide <=> Adenosyl cobinamide. ATP + Adenosyl cobyrinate hexaamide + (R)-1-Aminopropan-2-ol <=> ADP + Orthophosphate + Adenosyl cobinamide (R07302, EC 6.3.1.10). Catalysed by adenosylcobinamide-phosphate synthase: Halxa_2236.
Step 4: Adenosyl cobinamide <=> Adenosyl cobinamide phosphate. Reaction R05221 or R06558. No gene is listed for this step.
- Alternative to steps 3-4: Adenosyl cobyrinate hexaamide <=> Adenosyl cobinamide phosphate. Adenosyl cobyrinate hexaamide + D-1-Aminopropan-2-ol O-phosphate + ATP <=> Adenosyl cobinamide phosphate + ADP + Orthophosphate (R06529, EC 6.3.1.10). Catalysed by adenosylcobinamide-phosphate synthase: Halxa_2236.
Step 5: Adenosyl cobinamide phosphate <=> Adenosine-GDP-cobinamide. Adenosyl cobinamide phosphate + GTP <=> Adenosine-GDP-cobinamide + Diphosphate (R05222, EC 2.7.7.62). Catalysed by adenosylcobinamide-phosphate guanylyltransferase: Halxa_2234.
Step 6: New starting compound: Dimethylbenzimidazole <=> N1-(5-Phospho-alpha-D-ribosyl)-5,6-dimethylbenzimidazole. Reaction R04148. No gene is listed for this step.
Step 7: N1-(5-Phospho-alpha-D-ribosyl)-5,6-dimethylbenzimidazole <=> alpha-Ribazole. Reaction R04594. No gene is listed for this step.
Step 8: Adenosine-GDP-cobinamide + alpha-Ribazole <=> Cobamide coenzyme. Cobamide coenzyme + GMP <=> Adenosine-GDP-cobinamide + alpha-Ribazole (R05223, EC 2.7.8.26). Catalysed by adenosylcobinamide-GDP ribazoletransferase: Halxa_2235.

## Reaction sequence 47
Step 1: UDP <=> dUDP. Reaction R02018 (Halxa_1089), as in step 7 of reaction sequence 40.
Step 2: dUDP <=> dUTP. Reaction R02331 (Halxa_0714), as in step 8 of reaction sequence 40.
Step 3: dUTP <=> dUMP. dUTP + H2O <=> dUMP + Diphosphate (R02100, EC 3.6.1.23). Catalysed by dUTP diphosphatase: Halxa_3559.
Step 4: dUMP <=> dTMP. dUMP + 5,10-Methylenetetrahydrofolate <=> Dihydrofolate + dTMP (R02101, EC 2.1.1.45). Catalysed by thymidylate synthase: Halxa_3108.
Step 5: dTMP <=> dTDP. ATP + dTMP <=> ADP + dTDP (R02094, EC 2.7.4.9). Catalysed by dTMP kinase: Halxa_1901.
Step 6: dTDP <=> dTTP. ATP + dTDP <=> ADP + dTTP (R02093, EC 2.7.4.6). Catalysed by nucleoside-diphosphate kinase: Halxa_0714.

## Reaction sequence 48 (genes listed for only part of it)
Step 1: Oxaloacetate + Propanoyl-CoA <=> 2-Methylcitrate. 2-Methylcitrate + CoA <=> Propanoyl-CoA + Oxaloacetate + H2O (R00931, EC 2.3.3.5). Catalysed by 2-methylcitrate synthase: Halxa_1974.
Step 2: 2-Methylcitrate <=> 2-Methyl-trans-aconitate. Reaction R11263. No gene is listed for this step.
Step 3: 2-Methyl-trans-aconitate <=> (Z)-But-2-ene-1,2,3-tricarboxylate. Reaction R11264. No gene is listed for this step.
- Alternative to steps 2-3: 2-Methylcitrate <=> (Z)-But-2-ene-1,2,3-tricarboxylate. 2-Methylcitrate <=> (Z)-But-2-ene-1,2,3-tricarboxylate + H2O (R04424, EC 4.2.1.79). Catalysed by 2-methylcitrate dehydratase: Halxa_0050.
Step 4: (Z)-But-2-ene-1,2,3-tricarboxylate <=> (2S,3R)-3-Hydroxybutane-1,2,3-tricarboxylate. (2S,3R)-3-Hydroxybutane-1,2,3-tricarboxylate <=> (Z)-But-2-ene-1,2,3-tricarboxylate + H2O (R04425, EC 4.2.1.99). Catalysed by aconitate hydratase A / 2-methylisocitrate dehydratase: Halxa_3558.
Step 5: (2S,3R)-3-Hydroxybutane-1,2,3-tricarboxylate <=> Succinate. Reaction R00409. No gene is listed for this step.
Step 6: Succinate <=> Fumarate. Reaction R02164 (Halxa_2574, Halxa_2575, Halxa_2577, Halxa_2576), as in step 8 of reaction sequence 1.
Step 7: Fumarate <=> (S)-Malate. Reaction R01082 (Halxa_3329), as in step 9 of reaction sequence 1.
Step 8: (S)-Malate <=> Oxaloacetate. Reaction R00342 (Halxa_1475), as in step 10 of reaction sequence 1.

## Reaction sequence 49 (genes listed for only part of it)
Step 1: Phosphoenolpyruvate + D-Erythrose 4-phosphate <=> 2-Dehydro-3-deoxy-D-arabino-heptonate 7-phosphate. Reaction R01826. No gene is listed for this step.
Step 2: 2-Dehydro-3-deoxy-D-arabino-heptonate 7-phosphate <=> 3-Dehydroquinate. Reaction R03083. No gene is listed for this step.
Step 3: 3-Dehydroquinate <=> 3-Dehydroshikimate. 3-Dehydroquinate <=> 3-Dehydroshikimate + H2O (R03084, EC 4.2.1.10). Catalysed by 3-dehydroquinate dehydratase I: Halxa_4004.
Step 4: 3-Dehydroshikimate <=> Shikimate. Shikimate + NADP+ <=> 3-Dehydroshikimate + NADPH + H+ (R02413, EC 1.1.1.25). Catalysed by shikimate dehydrogenase: Halxa_3969.
Step 5: Shikimate <=> Shikimate 3-phosphate. ATP + Shikimate <=> ADP + Shikimate 3-phosphate (R02412, EC 2.7.1.71). Catalysed by shikimate kinase: Halxa_2985.
Step 6: Shikimate 3-phosphate <=> 5-O-(1-Carboxyvinyl)-3-phosphoshikimate. Phosphoenolpyruvate + Shikimate 3-phosphate <=> Orthophosphate + 5-O-(1-Carboxyvinyl)-3-phosphoshikimate (R03460, EC 2.5.1.19). Catalysed by 3-phosphoshikimate 1-carboxyvinyltransferase: Halxa_2828.
Step 7: 5-O-(1-Carboxyvinyl)-3-phosphoshikimate <=> Chorismate. 5-O-(1-Carboxyvinyl)-3-phosphoshikimate <=> Chorismate + Orthophosphate (R01714, EC 4.2.3.5). Catalysed by chorismate synthase: Halxa_2825.

## Reaction sequence 50 (genes listed for only part of it)
Step 1: L-Glutamine <=> Carbamoyl phosphate. 2 ATP + L-Glutamine + HCO3- + H2O <=> 2 ADP + Orthophosphate + L-Glutamate + Carbamoyl phosphate (R00575, EC 6.3.5.5). Catalysed by carbamoyl-phosphate synthase large subunit: Halxa_3859; carbamoyl-phosphate synthase small subunit: Halxa_3645.
Step 2: Carbamoyl phosphate <=> N-Carbamoyl-L-aspartate. Carbamoyl phosphate + L-Aspartate <=> Orthophosphate + N-Carbamoyl-L-aspartate (R01397, EC 2.1.3.2). Catalysed by aspartate carbamoyltransferase catalytic subunit: Halxa_3194; aspartate carbamoyltransferase regulatory subunit: Halxa_3195.
Step 3: N-Carbamoyl-L-aspartate <=> (S)-Dihydroorotate. Reaction R01993. No gene is listed for this step.
Step 4: (S)-Dihydroorotate <=> Orotate. (S)-Dihydroorotate + Quinone <=> Orotate + Hydroquinone (R01868, EC 1.3.5.2). Catalysed by dihydroorotate dehydrogenase: Halxa_3031.
Step 5: Orotate + 5-Phospho-alpha-D-ribose 1-diphosphate <=> Orotidine 5'-phosphate. Orotidine 5'-phosphate + Diphosphate <=> Orotate + 5-Phospho-alpha-D-ribose 1-diphosphate (R01870, EC 2.4.2.10). Catalysed by orotate phosphoribosyltransferase: Halxa_2274.
Step 6: Orotidine 5'-phosphate <=> UMP. Orotidine 5'-phosphate <=> UMP + CO2 (R00965, EC 4.1.1.23). Catalysed by orotidine-5'-phosphate decarboxylase: Halxa_1043.

## Reaction sequence 51
Step 1: Nitrate <=> Nitrite. Reaction R00798 (Halxa_3206, Halxa_3205, Halxa_1552), as in step 1 of reaction sequence 32.
Step 2: Nitrite <=> Nitric oxide. Nitric oxide + H2O + Ferricytochrome c <=> Nitrite + Ferrocytochrome c + H+ (R00783, EC 1.7.2.1). Catalysed by nitrite reductase (NO-forming): Halxa_2517, Halxa_3282. Alternatively: Nitric oxide + H2O + Oxidized azurin <=> Nitrite + Reduced azurin + H+ (R00785, EC 1.7.2.1). Catalysed by nitrite reductase (NO-forming): Halxa_2517, Halxa_3282.
Step 3: Nitric oxide <=> Nitrous oxide. 2 Nitric oxide + 2 Ferrocytochrome c + 2 H+ <=> Nitrous oxide + 2 Ferricytochrome c + H2O (R00294, EC 1.7.2.5). Catalysed by nitric oxide reductase subunit B: Halxa_1516, Halxa_4018.
Step 4: Nitrous oxide <=> Nitrogen. Nitrogen + 2 Ferricytochrome c + H2O <=> Nitrous oxide + 2 Ferrocytochrome c + 2 H+ (R02804, EC 1.7.2.4). Catalysed by nitrous-oxide reductase: Halxa_1765.

## Reaction sequence 52 (genes listed for only part of it)
Step 1: GTP <=> 2,5-Diamino-6-(5-phospho-D-ribosylamino)pyrimidin-4(3H)-one. Reaction R00425. No gene is listed for this step.
Step 2: 2,5-Diamino-6-(5-phospho-D-ribosylamino)pyrimidin-4(3H)-one => 2,5-Diamino-6-(5-phospho-D-ribitylamino)pyrimidin-4(3H)-one. 2,5-Diamino-6-(5-phospho-D-ribosylamino)pyrimidin-4(3H)-one + NADH + H+ <=> 2,5-Diamino-6-(5-phospho-D-ribitylamino)pyrimidin-4(3H)-one + NAD+ (R09375, EC 1.1.1.302). Catalysed by 2,5-diamino-6-(ribosylamino)-4(3H)-pyrimidinone 5'-phosphate reductase: Halxa_2802. Alternatively: 2,5-Diamino-6-(5-phospho-D-ribosylamino)pyrimidin-4(3H)-one + NADPH + H+ <=> 2,5-Diamino-6-(5-phospho-D-ribitylamino)pyrimidin-4(3H)-one + NADP+ (R09376, EC 1.1.1.302). Catalysed by 2,5-diamino-6-(ribosylamino)-4(3H)-pyrimidinone 5'-phosphate reductase: Halxa_2802.
Step 3: 2,5-Diamino-6-(5-phospho-D-ribitylamino)pyrimidin-4(3H)-one <=> 5-Amino-6-(5'-phospho-D-ribitylamino)uracil. Reaction R09377. No gene is listed for this step.
Step 4: 5-Amino-6-(5'-phospho-D-ribitylamino)uracil <=> 5-Amino-6-(1-D-ribitylamino)uracil. Reaction R07280. No gene is listed for this step.
Step 5: New starting compound: D-Ribulose 5-phosphate <=> L-3,4-Dihydroxybutan-2-one 4-phosphate. D-Ribulose 5-phosphate <=> L-3,4-Dihydroxybutan-2-one 4-phosphate + Formate (R07281, EC 4.1.99.12). Catalysed by 3,4-dihydroxy 2-butanone 4-phosphate synthase: Halxa_2283.
Step 6: 5-Amino-6-(1-D-ribitylamino)uracil + L-3,4-Dihydroxybutan-2-one 4-phosphate <=> 6,7-Dimethyl-8-(D-ribityl)lumazine. 5-Amino-6-(1-D-ribitylamino)uracil + L-3,4-Dihydroxybutan-2-one 4-phosphate <=> 6,7-Dimethyl-8-(D-ribityl)lumazine + 2 H2O + Orthophosphate (R04457, EC 2.5.1.78). Catalysed by 6,7-dimethyl-8-ribityllumazine synthase: Halxa_3830.
Step 7: 6,7-Dimethyl-8-(D-ribityl)lumazine <=> Riboflavin. 2 6,7-Dimethyl-8-(D-ribityl)lumazine <=> Riboflavin + 5-Amino-6-(1-D-ribitylamino)uracil (R00066, EC 2.5.1.9). Catalysed by riboflavin synthase: Halxa_1988.
Step 8: Riboflavin <=> FMN. Reaction R00549. No gene is listed for this step.
Step 9: FMN <=> FAD. ATP + FMN <=> Diphosphate + FAD (R00161, EC 2.7.7.2). Catalysed by FAD synthetase: Halxa_1407, Halxa_2717.

## Reaction sequence 53 (genes listed for only part of it)
Step 1: L-2-Aminoadipate <=> LysW-gamma-L-alpha-aminoadipate. Reaction R09775. No gene is listed for this step.
Step 2: LysW-gamma-L-alpha-aminoadipate <=> LysW-gamma-L-alpha-aminoadipyl 6-phosphate. LysW-gamma-L-alpha-aminoadipate + ATP <=> LysW-gamma-L-alpha-aminoadipyl 6-phosphate + ADP (R09776, EC 2.7.2.17). Catalysed by [amino group carrier protein]-L-2-aminoadipate/L-glutamate 6-kinase: Halxa_1380.
Step 3: LysW-gamma-L-alpha-aminoadipyl 6-phosphate <=> LysW-gamma-L-alpha-aminoadipate 6-semialdehyde. LysW-gamma-L-alpha-aminoadipyl 6-phosphate + NADPH + H+ <=> LysW-gamma-L-alpha-aminoadipate 6-semialdehyde + NADP+ + Orthophosphate (R09777, EC 1.2.1.103). Catalysed by [amino group carrier protein]-6-phospho-L-2-aminoadipate/5-phospho-L-glutamate reductase: Halxa_1379.
Step 4: LysW-gamma-L-alpha-aminoadipate 6-semialdehyde <=> LysW-gamma-L-lysine. LysW-gamma-L-alpha-aminoadipate 6-semialdehyde + L-Glutamate <=> LysW-gamma-L-lysine + 2-Oxoglutarate (R09778, EC 2.6.1.118). Catalysed by [amino-group carrier protein]-gamma-(L-lysyl/L-ornithyl)-L-glutamate aminotransferase: Halxa_1381.
Step 5: LysW-gamma-L-lysine <=> L-Lysine. LysW-gamma-L-lysine + H2O <=> L-Lysine + alpha-Aminoadipate carrier protein LysW (R09779, EC 3.5.1.130). Catalysed by [amino group carrier protein]-lysine/ornithine hydrolase: Halxa_1382.

## Reaction sequence 54 (genes listed for only part of it)
Step 1: IMP <=> Xanthosine 5'-phosphate. IMP + NAD+ + H2O <=> Xanthosine 5'-phosphate + NADH + H+ (R01130, EC 1.1.1.205). Catalysed by IMP dehydrogenase: Halxa_3833, Halxa_4282.
Step 2: Xanthosine 5'-phosphate <=> GMP. ATP + Xanthosine 5'-phosphate + Ammonia <=> AMP + Diphosphate + GMP (R01230, EC 6.3.5.2). Catalysed by GMP synthase (glutamine-hydrolysing): Halxa_1386. Alternatively: ATP + Xanthosine 5'-phosphate + L-Glutamine + H2O <=> AMP + Diphosphate + GMP + L-Glutamate (R01231, EC 6.3.5.2). Catalysed by GMP synthase (glutamine-hydrolysing): Halxa_1386.
Step 3: GMP <=> GDP. Reaction R00332. No gene is listed for this step.
Step 4: GDP <=> GTP. ATP + GDP <=> ADP + GTP (R00330, EC 2.7.4.6). Catalysed by nucleoside-diphosphate kinase: Halxa_0714.

## Reaction sequence 55 (genes listed for only part of it)
Step 1: L-Aspartate <=> Iminoaspartate. L-Aspartate + Oxygen <=> Iminoaspartate + Hydrogen peroxide (R00481, EC 1.4.3.16). Catalysed by L-aspartate oxidase: Halxa_1865.
Step 2: Iminoaspartate <=> Quinolinate. Reaction R04292. No gene is listed for this step.
Step 3: Quinolinate <=> Nicotinate D-ribonucleotide. Nicotinate D-ribonucleotide + Diphosphate + CO2 <=> Quinolinate + 5-Phospho-alpha-D-ribose 1-diphosphate (R03348, EC 2.4.2.19). Catalysed by nicotinate-nucleotide pyrophosphorylase (carboxylating): Halxa_1866.
Step 4: Nicotinate D-ribonucleotide <=> Deamino-NAD+. ATP + Nicotinate D-ribonucleotide <=> Diphosphate + Deamino-NAD+ (R03005, EC 2.7.7.1). Catalysed by nicotinamide-nucleotide adenylyltransferase: Halxa_4024.
Step 5: Deamino-NAD+ <=> NAD+. ATP + Deamino-NAD+ + Ammonia <=> AMP + Diphosphate + NAD+ (R00189, EC 6.3.1.5). Catalysed by NAD+ synthase: Halxa_1654, Halxa_3445.

## Reaction sequence 56 (genes listed for only part of it)
Step 1: Betaine <=> N,N-Dimethylglycine. Reaction R13016. No gene is listed for this step.
Step 2: N,N-Dimethylglycine <=> Sarcosine. N,N-Dimethylglycine + Tetrahydrofolate + Oxygen <=> Sarcosine + 5,10-Methylenetetrahydrofolate + Hydrogen peroxide (R01564, EC 1.5.3.10). Catalysed by dimethylglycine oxidase: Halxa_1398.
Step 3: Sarcosine <=> Glycine. Sarcosine + H2O + Oxygen <=> Glycine + Formaldehyde + Hydrogen peroxide (R00610, EC 1.5.3.1). Catalysed by sarcosine oxidase: Halxa_1400, Halxa_3547.
Step 4: Glycine <=> L-Serine. Reaction R00945 (Halxa_1395, Halxa_3127), as in step 1 of reaction sequence 44.
Step 5: L-Serine <=> Pyruvate. L-Serine <=> Pyruvate + Ammonia (R00220, EC 4.3.1.19). Catalysed by threonine dehydratase: Halxa_0599, Halxa_1397, Halxa_1978.

## Reaction sequence 57
Step 1: Chorismate <=> Prephenate (R01715, EC 5.4.99.5). Catalysed by chorismate mutase: Halxa_2986.
Step 2: Prephenate <=> Phenylpyruvate. Prephenate <=> Phenylpyruvate + H2O + CO2 (R01373, EC 4.2.1.51). Catalysed by prephenate dehydratase: Halxa_1161.
Step 3: Phenylpyruvate <=> L-Phenylalanine. L-Phenylalanine + 2-Oxoglutarate <=> Phenylpyruvate + L-Glutamate (R00694, EC 2.6.1.1, 2.6.1.9). Catalysed by aspartate aminotransferase: Halxa_2643, Halxa_3831, Halxa_4235; histidinol-phosphate aminotransferase: Halxa_2505.

## Reaction sequence 58
Step 1: Chorismate <=> Prephenate. Reaction R01715 (Halxa_2986), as in step 1 of reaction sequence 57.
Step 2: Prephenate <=> 3-(4-Hydroxyphenyl)pyruvate. Prephenate + NAD+ <=> 3-(4-Hydroxyphenyl)pyruvate + CO2 + NADH + H+ (R01728, EC 1.3.1.12). Catalysed by prephenate dehydrogenase: Halxa_2837.
Step 3: 3-(4-Hydroxyphenyl)pyruvate <=> L-Tyrosine. L-Tyrosine + 2-Oxoglutarate <=> 3-(4-Hydroxyphenyl)pyruvate + L-Glutamate (R00734, EC 2.6.1.1, 2.6.1.9). Catalysed by aspartate aminotransferase: Halxa_2643, Halxa_3831, Halxa_4235; histidinol-phosphate aminotransferase: Halxa_2505.

## Reaction sequence 59 (genes listed for only part of it)
Step 1: L-Glutamate <=> 4-Aminobutanoate. Reaction R00261. No gene is listed for this step.

Name of this pathway: Metabolic pathways - Halopiger xanaduensis
KEGG pathway hxa01100
